peptidoglycan maturation (meso-diaminopimelate containing) in an organism or community that the file does not name
Subsystem of 4_gapfilling_aucome (AuReMe/MeneVal), a genome-scale metabolic model of an organism or community that the file does not name. It holds 4 reactions and 13 genes.

- a nascent peptidoglycan with (L-alanyl-γ-D-glutamyl-meso-2,6-diaminopimeloyl-D-alanyl-D-alanine) pentapeptide + H2O => a nascent peptidoglycan with (L-alanyl-γ-D-glutamyl-meso-2,6-diaminopimeloyl-D-alanine) tetrapeptide + D-alanine in the cytosol. Penicillin-binding protein 6B precursor, encoded by (c5238) or (c0924) or (c2538) or (c3939) or (c0722) or (c0480) or (c2452) or (c4166) or (c0183).
- H2O + a nascent peptidoglycan with (L-alanyl-γ-D-glutamyl-meso-2,6-diaminopimeloyl-D-alanine) tetrapeptide => a nascent peptidoglycan with (L-alanyl-γ-D-glutamyl-meso-2,6-diaminopimelate) tripeptide + D-alanine in the cytosol. Muramoyltetrapeptide carboxypeptidase, encoded by c1641.
- a nascent peptidoglycan with (L-alanyl-γ-D-glutamyl-meso-2,6-diaminopimeloyl-D-alanyl-D-alanine) pentapeptide + ditrans,octacis-undecaprenyldiphospho-[(N-acetyl-β-D-glucosaminyl)-(1,4)-]-N-acetyl-α-D-muramoyl-L-alanyl-γ-D-glutamyl-meso-2,6-diaminopimeloyl-D-alanyl-D-alanine => a nascent peptidoglycan with (L-alanyl-γ-D-glutamyl-meso-2,6-diaminopimeloyl-D-alanyl-D-alanine) pentapeptide + di-trans,octa-cis-undecaprenyl diphosphate in the cytosol. Monofunctional biosynthetic peptidoglycan transglycosylase, encoded by (c4166) or (c0183) or (c3968) or (c0102).
- a nascent peptidoglycan with (L-alanyl-γ-D-glutamyl-meso-2,6-diaminopimeloyl-D-alanyl-D-alanine) pentapeptide + a peptidoglycan with (L-alanyl-γ-D-glutamyl-meso-2,6-diaminopimeloyl-D-alanine) tetrapeptide => D-alanine + a nascent peptidoglycan with D,D cross-links (meso-diaminopimelate containing) in the cytosol. peptidoglycan transpeptidase (Gram-negative bacteria), encoded by (c0722) or (c3939) or (c0924) or (c2452) or (c0102) or (c4166) or (c0726) or (c0183) or (c5238) or (c2538) or (c0480).